2016_01_12_model (marichards/methanococcus): Ubiquionine Biosynthesis
Organism: an organism or community that the file does not name
3 reactions and 2 genes.

- Chorismate → Pyruvate + 4-Hydroxybenzoate in the cytosol. chorismate pyruvate-lyase (4-hydroxybenzoate-forming) (EC 4.1.3.40), encoded by mmp0543.
- Riboflavin + ATP → ADP + FMN in the cytosol. ATP:riboflavin 5'-phosphotransferase (EC 2.7.1.26), no gene assigned.
- S-Adenosyl-L-methionine + 2-Octaprenyl-6-methoxy-1,4-benzoquinone → H+ + S-Adenosyl-homocysteine + 2-Octaprenyl-3-methyl-6-methoxy-1,4-benzoquinone in the cytosol. rxn03397[c0] (EC 2.1.1.-), encoded by mmp0497.